EMBL GEMs Providencia alcalifaciens Dmel2: Oxidative Phosphorylation
Organism: Providencia alcalifaciens Dmel2
42 reactions and 62 genes.
The model file names no subsystems; reactions are grouped by the subsystem or pathway that their identifiers have in BiGG, VMH, KEGG or MetaCyc, so a group may be only a fragment of its pathway.

reaction | equation | compartment | EC | gene rule | PMID
ATP synthase (four protons for one ATP) (periplasm) | ADP [cytosol] + Phosphate [cytosol] + 4 H+ [periplasm] → ATP [cytosol] + 3 H+ [cytosol] + H2O [cytosol] | several | 3.6.3.14 | (atpE and CO695_RS04545 and atpD and atpG and atpA and atpH and atpF and atpB) or (atpE and CO695_RS04545 and atpD and atpG and atpA and atpH and atpF and atpB and atpI) | -
Cytochrome oxidase bd (ubiquinol-8: 2 protons) | 2 H+ [cytosol] + 0.5 O2 [cytosol] + Ubiquinol-8 [cytosol] → H2O [cytosol] + Ubiquinone-8 [cytosol] + 2 H+ [extracellular space] | several | - | cydB and cydA | -
Cytochrome oxidase bd (ubiquinol-8: 2 protons) (periplasm) | 2 H+ [cytosol] + 0.5 O2 [cytosol] + Ubiquinol-8 [cytosol] → H2O [cytosol] + Ubiquinone-8 [cytosol] + 2 H+ [periplasm] | several | - | cydB and cydA | -
Cytochrome oxidase bo3 (ubiquinol-8: 2.5 protons) | 2.5 H+ [cytosol] + 0.5 O2 [cytosol] + Ubiquinol-8 [cytosol] → H2O [cytosol] + Ubiquinone-8 [cytosol] + 2.5 H+ [extracellular space] | several | - | CO695_RS01280 and CO695_RS01275 and cyoB and cyoA | -
Cytochrome oxidase bo3 (ubiquinol-8: 4 protons) (periplasm) | 4 H+ [cytosol] + 0.5 O2 [cytosol] + Ubiquinol-8 [cytosol] → H2O [cytosol] + Ubiquinone-8 [cytosol] + 4 H+ [periplasm] | several | - | CO695_RS01280 and CO695_RS01275 and cyoB and cyoA | -
Formate dehydrogenase (quinone-8: 2 protons) | Formate [cytosol] + 3 H+ [cytosol] + Ubiquinone-8 [cytosol] → CO2 [cytosol] + Ubiquinol-8 [cytosol] + 2 H+ [extracellular space] | several | 1.2.2.1 | fdhF or (fdoI and fdxH and fdnG) or (WP_006662084.1 and WP_036960774.1 and fdnG) | -
Formate dehydrogenase (quinone-8) (periplasm) | 2 H+ [cytosol] + Ubiquinone-8 [cytosol] + Formate [periplasm] → Ubiquinol-8 [cytosol] + CO2 [periplasm] + H+ [periplasm] | several | - | (fdoI and fdxH) or (fdoI and fdnG) or (fdoI and fdxH and fdnG) or (fdoI and fdxH and fdnG) or (WP_006662084.1 and WP_036960774.1 and fdnG) | -
Formate dehydrogenase (quinone-8) (periplasm) | 2 H+ [cytosol] + Ubiquinone-8 [cytosol] + Formate [periplasm] → CO2 [cytosol] + Ubiquinol-8 [cytosol] + H+ [periplasm] | several | 1.2.2.1 | (fdoI and fdxH and fdnG) or (WP_006662084.1 and WP_036960774.1 and fdnG) | -
Glycerol-3-phosphate dehydrogenase (ubiquinone-8) | Glycerol 3-phosphate + Ubiquinone-8 → Dihydroxyacetone phosphate + Ubiquinol-8 | cytosol | - | WP_006663107.1 or (glpC and WP_006662872.1) | -
Glycerol-3-phosphate dehydrogenase (demethylmenaquinone-8) | 2-Demethylmenaquinone 8 + Glycerol 3-phosphate → 2-Demethylmenaquinol 8 + Dihydroxyacetone phosphate | cytosol | 1.1.99.5 | glpC and WP_006662872.1 | -
Hydrogenase (ubiquinone-8: 2 protons) | 2 H+ [cytosol] + H2 [cytosol] + Ubiquinone-8 [cytosol] → Ubiquinol-8 [cytosol] + 2 H+ [extracellular space] | several | - | hybC and WP_006662936.1 | -
Hydrogenase (ubiquinone-8: 2 protons) (periplasm) | 2 H+ [cytosol] + H2 [cytosol] + Ubiquinone-8 [cytosol] → Ubiquinol-8 [cytosol] + 2 H+ [periplasm] | several | - | (hybC and WP_006662936.1) or (hybA and hybB and hybC and WP_006662936.1) | -
Hydrogenase (Demethylmenaquinone-8: 2 protons) | 2-Demethylmenaquinone 8 [cytosol] + 2 H+ [cytosol] + H2 [cytosol] → 2-Demethylmenaquinol 8 [cytosol] + 2 H+ [extracellular space] | several | 1.18.99.1 | hybC and WP_006662936.1 | -
Hydrogenase (Demethylmenaquinone-8: 2 protons) (periplasm) | 2-Demethylmenaquinone 8 [cytosol] + 2 H+ [cytosol] + H2 [cytosol] → 2-Demethylmenaquinol 8 [cytosol] + 2 H+ [periplasm] | several | 1.18.99.1 | (hybC and WP_006662936.1) or (hybA and hybB and hybC and WP_006662936.1) | -
D-lactate dehydrogenase | D-Lactate + Ubiquinone-8 → Pyruvate + Ubiquinol-8 | cytosol | - | WP_006661425.1 | -
Pyruvate oxidase | H2O + Pyruvate + Ubiquinone-8 → Acetate + CO2 + Ubiquinol-8 | cytosol | - | WP_006663112.1 | -
NADH dehydrogenase (ubiquinone-8 & 3 protons) | 4 H+ [cytosol] + NADH [cytosol] + Ubiquinone-8 [cytosol] → NAD+ [cytosol] + Ubiquinol-8 [cytosol] + 3 H+ [extracellular space] | several | 1.6.5.3 | nuoI and CO695_RS11780 and CO695_RS11775 and nuoE and nuoF and nuoJ and nuoK and nuoL and nuoM and WP_006661365.1 and nuoH and WP_006661368.1 and WP_036972551.1 | -
NADH dehydrogenase (ubiquinone-8 & 3 protons) (periplasm) | 4 H+ [cytosol] + NADH [cytosol] + Ubiquinone-8 [cytosol] → NAD+ [cytosol] + Ubiquinol-8 [cytosol] + 3 H+ [periplasm] | several | 1.6.5.3 | nuoI and CO695_RS11780 and CO695_RS11775 and nuoE and nuoF and nuoJ and nuoK and nuoL and nuoM and WP_006661365.1 and nuoH and WP_006661368.1 and WP_036972551.1 | -
NADH dehydrogenase (demethylmenaquinone-8 & 3 protons) (periplasm) | 2-Demethylmenaquinone 8 [cytosol] + 4 H+ [cytosol] + NADH [cytosol] → 2-Demethylmenaquinol 8 [cytosol] + NAD+ [cytosol] + 3 H+ [periplasm] | several | 1.6.5.3 | nuoI and CO695_RS11780 and CO695_RS11775 and nuoE and nuoF and nuoJ and nuoK and nuoL and nuoM and WP_006661365.1 and nuoH and WP_006661368.1 and WP_036972551.1 | -
NADH dehydrogenase (ubiquinone-8 ) | H+ + NADH + Ubiquinone-8 → NAD+ + Ubiquinol-8 | cytosol | - | CO695_RS12675 | -
NADH dehydrogenase (demethylmenaquinone-8 & 2.8 protons) | 2-Demethylmenaquinone 8 [cytosol] + 3.8 H+ [cytosol] + NADH [cytosol] → 2-Demethylmenaquinol 8 [cytosol] + NAD+ [cytosol] + 2.8 H+ [extracellular space] | several | 1.6.5.3 | nuoI and CO695_RS11780 and CO695_RS11775 and nuoE and nuoF and nuoJ and nuoK and nuoL and nuoM and WP_006661365.1 and nuoH and WP_006661368.1 and WP_036972551.1 | -
NADH dehydrogenase (demethylmenaquinone-8 & 0 protons) | 2-Demethylmenaquinone 8 + H+ + NADH → 2-Demethylmenaquinol 8 + NAD+ | cytosol | - | CO695_RS12675 | -
NADPH Quinone Reductase (Ubiquinone-8) | H+ + NADPH + Ubiquinone-8 → NADP+ + Ubiquinol-8 | cytosol | - | WP_006663298.1 | -
NAD transhydrogenase | NAD+ + NADPH → NADH + NADP+ | cytosol | 1.6.1.3 | WP_006663175.1 or (WP_006661800.1 and WP_006661801.1) | -
Succinate dehyrdogenase | FADH2 + Ubiquinone-8 → FAD + Ubiquinol-8 | cytosol | - | sdhC and CO695_RS18510 and sdhA and sdhD | -
Tetrathionate Dehydrogenase ubiquinone 8  periplasm | Ubiquinol-8 [cytosol] + Tetrathionate [periplasm] → Ubiquinone-8 [cytosol] + 2 H+ [periplasm] + 2 Thiosulfate [periplasm] | several | - | - | -
NAD(P) transhydrogenase | NADH [cytosol] + NADP+ [cytosol] + 2 H+ [extracellular space] → 2 H+ [cytosol] + NAD+ [cytosol] + NADPH [cytosol] | several | 1.6.1.1 | WP_006661800.1 and WP_006661801.1 | -
NAD(P) transhydrogenase (periplasm) | NADH [cytosol] + NADP+ [cytosol] + 2 H+ [periplasm] → 2 H+ [cytosol] + NAD+ [cytosol] + NADPH [cytosol] | several | 1.6.1.1 | WP_006661800.1 and WP_006661801.1 | -
Thioredoxin reductase (NADPH) | H+ + NADPH + Oxidized thioredoxin → NADP+ + Reduced thioredoxin | cytosol | 1.8.1.9 | WP_006661792.1 or WP_006662186.1 or WP_006662327.1 or CO695_RS00700 or (WP_006661091.1 and WP_006662186.1) or (WP_006662186.1 and trxA) | -
Cytochrome oxidase bd (menaquinol-8: 2 protons) (periplasm) | 2 H+ [cytosol] + Menaquinol 8 [cytosol] + 0.5 O2 [cytosol] → H2O [cytosol] + Menaquinone 8 [cytosol] + 2 H+ [periplasm] | several | - | cydB and cydA | -
Formate Dehydrogenase (menaquinone-8: 2 protons) | Formate [cytosol] + 3 H+ [cytosol] + Menaquinone 8 [cytosol] → CO2 [cytosol] + Menaquinol 8 [cytosol] + 2 H+ [extracellular space] | several | 1.2.2.1 | (fdoI and fdxH and fdnG) or (WP_006662084.1 and WP_036960774.1 and fdnG) | -
Dimethyl sulfoxide reductase (Menaquinol 8) (periplasm) | Menaquinol 8 [cytosol] + Dimethyl sulfoxide [periplasm] → Menaquinone 8 [cytosol] + Dimethyl sulfide [periplasm] + H2O [periplasm] | several | - | - | -
Formate Dehydrogenase (menaquinone-8) (periplasm) | 2 H+ [cytosol] + Menaquinone 8 [cytosol] + Formate [periplasm] → Menaquinol 8 [cytosol] + CO2 [periplasm] + H+ [periplasm] | several | - | (fdoI and fdxH) or (fdoI and fdxH and fdnG) or (fdoI and fdxH and fdnG) or (WP_006662084.1 and WP_036960774.1 and fdnG) | -
Trimethylamine N-oxide reductase (menaquinol 8) (periplasm) | Menaquinol 8 [cytosol] + H+ [periplasm] + Trimethylamine N-oxide [periplasm] → Menaquinone 8 [cytosol] + H2O [periplasm] + Trimethylamine [periplasm] | several | - | - | -
Formate Dehydrogenase (menaquinone-8) (periplasm) | 2 H+ [cytosol] + Menaquinone 8 [cytosol] + Formate [periplasm] → CO2 [cytosol] + Menaquinol 8 [cytosol] + H+ [periplasm] | several | 1.2.2.1 | (fdoI and fdxH and fdnG) or (WP_006662084.1 and WP_036960774.1 and fdnG) | -
Glycerol-3-phosphate dehydrogenase (menaquinone-8) | Glycerol 3-phosphate + Menaquinone 8 → Dihydroxyacetone phosphate + Menaquinol 8 | cytosol | - | glpC and WP_006662872.1 | -
Hydrogenase (menaquinone8: 2 protons) (periplasm) | 2 H+ [cytosol] + H2 [cytosol] + Menaquinone 8 [cytosol] → Menaquinol 8 [cytosol] + 2 H+ [periplasm] | several | - | (hybC and WP_006662936.1) or (hybA and hybB and hybC and WP_006662936.1) | -
NADH dehydrogenase (menaquinone-8 & 0 protons) | H+ + Menaquinone 8 + NADH → Menaquinol 8 + NAD+ | cytosol | - | CO695_RS12675 | -
NADH dehydrogenase (menaquinone-8 & 3 protons) (periplasm) | 4 H+ [cytosol] + Menaquinone 8 [cytosol] + NADH [cytosol] → Menaquinol 8 [cytosol] + NAD+ [cytosol] + 3 H+ [periplasm] | several | 1.6.5.3 | nuoI and CO695_RS11780 and CO695_RS11775 and nuoE and nuoF and nuoJ and nuoK and nuoL and nuoM and WP_006661365.1 and nuoH and WP_006661368.1 and WP_036972551.1 | -
NADH dehydrogenase (menaquinone-8 & 2 protons) | 3 H+ [cytosol] + Menaquinone 8 [cytosol] + NADH [cytosol] → Menaquinol 8 [cytosol] + NAD+ [cytosol] + 2 H+ [extracellular space] | several | 1.6.5.3 | nuoI and CO695_RS11780 and CO695_RS11775 and nuoE and nuoF and nuoJ and nuoK and nuoL and nuoM and WP_006661365.1 and nuoH and WP_006661368.1 and WP_036972551.1 | -
Fumarate reductase | Fumarate + Ubiquinol-8 → Ubiquinone-8 + Succinate | cytosol | - | frdD and frdC and CO695_RS07190 and frdA | -
Succinate dehydrogenase (irreversible) | Ubiquinone-8 + Succinate → Fumarate + Ubiquinol-8 | cytosol | - | sdhC and CO695_RS18510 and sdhA and sdhD | -